One subsystem of AAA028A23 (celawson87/reverseEcology), a genome-scale metabolic model of an organism or community that the file does not name: 5 reactions and 4 genes.
The model file names no subsystems; reactions are grouped by the subsystem or pathway that their identifiers have in BiGG, VMH, KEGG or MetaCyc, so a group may be only a fragment of its pathway.

1. quinolinate synthase, EC 2.5.1.72
   Glycerone-phosphate + Iminoaspartate => 2 H2O + Phosphate + H+ + Quinolinate  (cytosol)
   Genes: AAA028A23_CDS_304

2. Nicotinate-nucleotide:pyrophosphate phosphoribosyltransferase, EC 2.4.2.19
   2 H+ + PRPP + Quinolinate => CO2 + PPi + Nicotinate ribonucleotide  (cytosol)
   Genes: AAA028A23_CDS_760

3. Nicotinate D-ribonucleoside:orthophosphate ribosyltransferase, EC 2.4.2.1
   Phosphate + Nicotinate D-ribonucleoside <=> Niacin + Ribose 1-phosphate  (cytosol)
   Genes: AAA028A23_CDS_164

4. N-Ribosylnicotinamide:orthophosphate ribosyltransferase, EC 2.4.2.1
   Phosphate + N-Ribosylnicotinamide <=> Nicotinamide + Ribose 1-phosphate  (cytosol)
   Genes: AAA028A23_CDS_164

5. ATP:NAD+ 2'-phosphotransferase, EC 2.7.1.23
   ATP + NAD <=> NADP + ADP  (cytosol)
   Genes: AAA028A23_CDS_87

Subsystem: Nicotinate and nicotinamide metabolism